Amino sugar and nucleotide sugar metabolism - Microbacterium sp. A8/3-1
KEGG pathway mian00520
Organism: Microbacterium sp. A8/3-1 (Prokaryotes > Bacteria > Actinomycetota > Microbacterium)
The steps and any description are KEGG's general ones. This genome's genes are matched to them by orthology.
Only part of this genome's gene assignments is listed here.
Class: Metabolism > Glycan biosynthesis and metabolism

## UDP-GlcNAc biosynthesis, prokaryotes, Fru-6P => UDP-GlcNAc (module M00909, complete in this genome)
Step 1: D-Fructose 6-phosphate => D-Glucosamine 6-phosphate. Reaction R00768.
Step 2: D-Glucosamine 6-phosphate <=> alpha-D-Glucosamine 1-phosphate. Reaction R02060.
Step 3: alpha-D-Glucosamine 1-phosphate => N-Acetyl-alpha-D-glucosamine 1-phosphate. Acetyl-CoA + alpha-D-Glucosamine 1-phosphate <=> CoA + N-Acetyl-alpha-D-glucosamine 1-phosphate (R05332, EC 2.3.1.157). Catalysed by bifunctional UDP-N-acetylglucosamine pyrophosphorylase / glucosamine-1-phosphate N-acetyltransferase: glmU (ABS642_00235).
Step 4: N-Acetyl-alpha-D-glucosamine 1-phosphate => UDP-N-acetyl-alpha-D-glucosamine. UTP + N-Acetyl-alpha-D-glucosamine 1-phosphate <=> Diphosphate + UDP-N-acetyl-alpha-D-glucosamine (R00416, EC 2.7.7.23). Catalysed by bifunctional UDP-N-acetylglucosamine pyrophosphorylase / glucosamine-1-phosphate N-acetyltransferase: glmU.

## UDP-Glc biosynthesis, Glc => UDP-Glc (module M00549, partly present)
Step 1: alpha-D-Glucose => alpha-D-Glucose 6-phosphate. Polyphosphate + alpha-D-Glucose <=> Polyphosphate + alpha-D-Glucose 6-phosphate (R02189, EC 2.7.1.63). Catalysed by polyphosphate glucokinase: ppgK (ABS642_03115).
Step 2: alpha-D-Glucose 6-phosphate <=> D-Glucose 1-phosphate. D-Glucose 1-phosphate <=> alpha-D-Glucose 6-phosphate (R00959, EC 5.4.2.2). Catalysed by phosphoglucomutase: pgm (ABS642_18060).
Step 3: D-Glucose 1-phosphate <=> UDP-glucose. Reaction R00289.

## Modules complete in this genome
* UDP-GlcNAc biosynthesis, prokaryotes, Fru-6P => UDP-GlcNAc (M00909)
* UDP-MurNAc biosynthesis, Fru-6P => UDP-MurNAc (M00995)
